Model Exported from COBRA Toolbox (hongzhonglu/yeast_GEM_multi_omics_analysis): Lysine metabolism
Organism: Saccharomyces cerevisiae S288C
8 reactions and 13 genes.

- 2-oxoadipic acid + L-glutamate <=> 2-oxoglutarate + L-2-aminoadipate in the cytoplasm. 2-aminoadipate transaminase, encoded by YER152C or ARO8 or BNA3.
- ATP + H+ + L-2-aminoadipate + NADPH => AMP + diphosphate + L-allysine + NADP(+) in the cytoplasm. L-aminoadipate-semialdehyde dehydrogenase (NADPH), encoded by LYS2 and LYS5.
- H+ + L-allysine + L-glutamate + NADPH => H2O + L-saccharopine + NADP(+) in the cytoplasm. saccharopine dehydrogenase (NADP, L-glutamate forming), encoded by LYS9.
- H2O + L-saccharopine + NAD => 2-oxoglutarate + H+ + L-lysine + NADH in the cytoplasm. saccharopine dehydrogenase (NAD, L-lysine forming), encoded by LYS1.
- homocitrate <=> but-1-ene-1,2,4-tricarboxylic acid + H2O in the cytoplasm. 2-methylcitrate dehydratase, encoded by LYS4. MetaNetX ID curated (PR #220)
- but-1-ene-1,2,4-tricarboxylic acid + H2O <=> homoisocitrate in the cytoplasm. homoacontinate hydratase, encoded by ACO2 or LYS4.
- homoisocitrate + NAD => 2-oxoadipic acid + CO2 + NADH in the cytoplasm. homoisocitrate dehydrogenase, encoded by LYS12. model.S(606,430) curated (PR #222)
- S-adenosyl-L-methionine + L-lysine-[histone] <=> H+ + S-adenosyl-L-homocysteine + N6-methyl-L-lysine-[histone] in the cytoplasm. S-Adenosyl-L-methionine:histone-L-lysine N6-methyltransferase, encoded by SET1 or DOT1 or SET2. added after new annotation (PR #142)

Genes: YER152C, ARO8, BNA3, LYS4, ACO2, LYS12, LYS2, LYS5, LYS1, LYS9, SET1, DOT1, SET2